Nucleotide Salvage Pathway in Saccharomyces cerevisiae S288C
Subsystem of Results_151012_ethanol_0.25_iMM904_NADcorrected_1127_FTHFLm (tlawrence3/Tasmanian-Devil), a genome-scale metabolic model of Saccharomyces cerevisiae S288C. It holds 52 reactions and 17 genes.
The model file names no subsystems; reactions are grouped by the subsystem or pathway that their identifiers have in BiGG, VMH, KEGG or MetaCyc, so a group may be only a fragment of its pathway.

1. Adenylate kinase (R_ADK1), EC 2.7.4.3
   AMP + ATP ⇌ 2 ADP  (cytosol)
   Genes: ADK1 [YDR226W]

2. Adentylate kinase (GTP) (R_ADK3), EC 2.7.4.10, 2.7.4.4
   AMP + GTP ⇌ ADP + GDP  (cytosol)
   Genes: ADK1 [YDR226W]

3. Adentylate kinase (ITP) (R_ADK4)
   AMP + ITP ⇌ ADP + IDP  (cytosol)
   Genes: ADK1 [YDR226W]

4. Adenylate cyclase (R_ADNCYC), EC 4.6.1.1
   ATP → cAMP + Diphosphate  (cytosol)
   Genes: CYR1 [YJL005W]

5. 3',5'-cyclic-nucleotide phosphodiesterase (R_PDE1), EC 3.1.4.17, 3.1.4.53
   cAMP + H2O → AMP + H  (cytosol)
   Genes: PDE2 [YOR360C] or PDE1 [YGL248W]

6. CMP nucleosidase (R_CMPN), EC 3.2.2.10
   CMP + H2O → Cytosine + alpha D Ribose 5 phosphate  (cytosol)

7. Cytosine deaminase (R_CSND), EC 3.5.4.1
   Cytosine + H2O + H → Ammonium + Uracil  (cytosol)
   Genes: FCY1 [YPR062W]

8. Deoxyuridine phosphorylase (R_DURIPP), EC 2.4.2.1, 2.4.2.2, 2.4.2.3
   Deoxyuridine + Phosphate ⇌ 2 Deoxy D ribose 1 phosphate + Uracil  (cytosol)
   Genes: PNP1 [YLR209C]

9. Purine-nucleoside phosphorylase (Deoxyadenosine) (R_PUNP2), EC 2.4.2.1
   Deoxyadenosine + Phosphate ⇌ 2 Deoxy D ribose 1 phosphate + Adenine  (cytosol)
   Genes: PNP1 [YLR209C]

10. Purine-nucleoside phosphorylase (Deoxyguanosine) (R_PUNP4), EC 2.4.2.1, 2.4.2.4
   Deoxyguanosine + Phosphate ⇌ 2 Deoxy D ribose 1 phosphate + Guanine  (cytosol)
   Genes: PNP1 [YLR209C]

11. Guanine deaminase (R_GUAD), EC 3.5.4.3
   Guanine + H2O + H → Ammonium + Xanthine  (cytosol)
   Genes: GUD1 [YDL238C]

12. Purine-nucleoside phosphorylase (Xanthosine) (R_PUNP7), EC 2.4.2.-, 2.4.2.1
   Phosphate + Xanthosine ⇌ alpha D Ribose 1 phosphate + Xanthine  (cytosol)
   Genes: PNP1 [YLR209C]

13. Purine-nucleoside phosphorylase (Guanosine) (R_PUNP3), EC 2.4.2.1, 2.4.2.15
   Guanosine + Phosphate ⇌ Guanine + alpha D Ribose 1 phosphate  (cytosol)
   Genes: PNP1 [YLR209C]

14. Pyrimidine-nucleoside phosphorylase (uracil) (R_PYNP2r), EC 2.4.2.2, 2.4.2.3
   Phosphate + Uridine ⇌ alpha D Ribose 1 phosphate + Uracil  (cytosol)

15. Adenine phosphoribosyltransferase (R_ADPT), EC 2.4.2.7, 2.4.2.8
   Adenine + 5 Phospho alpha D ribose 1 diphosphate → AMP + Diphosphate  (cytosol)
   Genes: APT1 [YML022W] or APT2 [YDR441C]

16. Cytidine kinase (GTP) (R_CYTDK2), EC 2.7.1.213, 2.7.1.48
   Cytidine + GTP → CMP + GDP + H  (cytosol)
   Genes: URK1 [YNR012W]

17. Cytidylate kinase (CMP) (R_CYTK1), EC 2.7.4.14, 2.7.4.25
   ATP + CMP ⇌ ADP + CDP  (cytosol)

18. Nucleoside-diphosphate kinase (ATP:CDP) (R_NDPK3), EC 2.7.4.6
   ATP + CDP ⇌ ADP + CTP  (cytosol)
   Genes: YNK1 [YKL067W]

19. Ribonucleoside triphosphate reductase  CTP (R_RNTR3), EC 1.17.4.2
   CTP + Reduced_thioredoxin → dCTP + H2O + Oxidized_thioredoxin  (cytosol)
   Genes: TRX2 [YGR209C] or TRX1 [YLR043C]

20. Nucleoside-diphosphate kinase (ATP:dCDP) (R_NDPK7), EC 2.7.4.6
   ATP + dCDP ⇌ ADP + dCTP  (cytosol)
   Genes: YNK1 [YKL067W]

21. Cytidylate kinase (dCMP) (R_CYTK2), EC 2.7.4.13, 2.7.4.14, 2.7.4.25
   ATP + dCMP ⇌ ADP + dCDP  (cytosol)

22. Deoxyadenylate kinase (R_DADK), EC 2.7.4.11, 2.7.4.13, 2.7.4.3
   ATP + dAMP ⇌ ADP + dADP  (cytosol)

23. Nucleoside-diphosphate kinase (ATP:dADP) (R_NDPK8), EC 2.7.4.6
   ATP + dADP ⇌ ADP + dATP  (cytosol)
   Genes: YNK1 [YKL067W]

24. Insosine kinase (R_INSK), EC 2.7.1.73
   ATP + Inosine → ADP + H + IMP  (cytosol)

25. Nucleoside-diphosphate kinase (ATP:GDP) (R_NDPK1), EC 2.7.4.6
   ATP + GDP ⇌ ADP + GTP  (cytosol)
   Genes: YNK1 [YKL067W]

26. Nucleoside-diphosphate kinase (ATP:UDP) (R_NDPK2), EC 2.7.4.6
   ATP + UDP ⇌ ADP + UTP  (cytosol)
   Genes: YNK1 [YKL067W]

27. Ribonucleoside triphosphate reductase  UTP (R_RNTR4), EC 1.17.4.2
   Reduced_thioredoxin + UTP → dUTP + H2O + Oxidized_thioredoxin  (cytosol)
   Genes: TRX1 [YLR043C] or TRX2 [YGR209C]

28. Nucleoside-diphosphate kinase (ATP:dUDP) (R_NDPK6), EC 2.7.4.6
   ATP + dUDP ⇌ ADP + dUTP  (cytosol)
   Genes: YNK1 [YKL067W]

29. 5'-nucleotidase (XMP) (R_NTD10), EC 3.1.3.5
   H2O + Xanthosine 5 phosphate → Phosphate + Xanthosine  (cytosol)

30. 5'-nucleotidase (dCMP) (R_NTD3), EC 3.1.3.5, 3.1.3.89
   dCMP + H2O → Deoxycytidine + Phosphate  (cytosol)

31. 5'-nucleotidase (dAMP) (R_NTD6), EC 3.1.3.5, 3.1.3.89
   dAMP + H2O → Deoxyadenosine + Phosphate  (cytosol)

32. 5'-nucleotidase (AMP) (R_NTD7), EC 3.1.3.5
   AMP + H2O → Adenosine + Phosphate  (cytosol)

33. Nucleoside-triphosphatase (GTP) (R_NTP3), EC 3.6.1.15, 3.6.1.5, 3.6.5.1
   GTP + H2O → GDP + H + Phosphate  (cytosol)

34. Ribonucleoside triphosphate reductase  ATP (R_RNTR1), EC 1.17.4.2
   ATP + Reduced_thioredoxin → dATP + H2O + Oxidized_thioredoxin  (cytosol)
   Genes: TRX1 [YLR043C] or TRX2 [YGR209C]

35. Ribonucleoside triphosphate reductase  GTP (R_RNTR2), EC 1.17.4.2
   GTP + Reduced_thioredoxin → dGTP + H2O + Oxidized_thioredoxin  (cytosol)
   Genes: TRX1 [YLR043C] or TRX2 [YGR209C]

36. Nucleoside-diphosphate kinase (ATP:dGDP) (R_NDPK5), EC 2.7.4.6
   ATP + dGDP ⇌ ADP + dGTP  (cytosol)
   Genes: YNK1 [YKL067W]

37. Nucleoside triphosphatase  dGTP (R_NTP4), EC 3.6.1, 3.6.1.15
   dGTP + H2O → dGDP + H + Phosphate  (cytosol)

38. Nucleoside diphosphatase  dGDP (R_NDP4), EC 3.1.3.5, 3.6.1.6
   dGDP + H2O → dGMP + H + Phosphate  (cytosol)

39. 5'-nucleotidase (dGMP) (R_NTD8), EC 3.1.3.5, 3.1.3.89
   dGMP + H2O → Deoxyguanosine + Phosphate  (cytosol)

40. Uridine kinase (GTP:Uridine) (R_URIK2), EC 2.7.1.48
   GTP + Uridine → GDP + H + UMP  (cytosol)
   Genes: URK1 [YNR012W]

41. UMP kinase (R_UMPK), EC 2.7.4.14, 2.7.4.22, 2.7.4.4
   ATP + UMP ⇌ ADP + UDP  (cytosol)
   Genes: URA6 [YKL024C]

42. DTMP kinase (R_DTMPK), EC 2.7.4.12, 2.7.4.13, 2.7.4.9
   ATP + dTMP ⇌ ADP + dTDP  (cytosol)
   Genes: CDC8 [YJR057W]

43. Nucleoside-diphosphate kinase (ATP:dTDP) (R_NDPK4), EC 2.7.4.6
   ATP + dTDP ⇌ ADP + dTTP  (cytosol)
   Genes: YNK1 [YKL067W]

44. Deoxyuridine kinase (ATP:Deoxyuridine) (R_DURIK1), EC 2.7.1.145, 2.7.1.21
   ATP + Deoxyuridine → ADP + dUMP + H  (cytosol)

45. 5'-nucleotidase (dUMP) (R_NTD1), EC 3.1.3.5, 3.1.3.89
   dUMP + H2O → Deoxyuridine + Phosphate  (cytosol)

46. Thymidylate synthase (R_TMDS), EC 2.1.1.45
   dUMP + 5 10 Methylenetetrahydrofolate → 7 8 Dihydrofolate + dTMP  (cytosol)
   Genes: CDC21 [YOR074C]

47. 5'-nucleotidase (dTMP) (R_NTD5), EC 3.1.3.35, 3.1.3.5, 3.1.3.89
   dTMP + H2O → Phosphate + Thymidine  (cytosol)

48. Thymidine kinase (ATP:thymidine) (R_TMDK1), EC 2.7.1.145, 2.7.1.21
   ATP + Thymidine → ADP + dTMP + H  (cytosol)

49. Uridylate kinase (dUMP) (R_URIDK2r), EC 2.7.4.13, 2.7.4.4, 2.7.4.9
   ATP + dUMP ⇌ ADP + dUDP  (cytosol)
   Genes: URA6 [YKL024C]

50. Guanylate kinase (GMP:ATP) (R_GK1), EC 2.7.4.8
   ATP + GMP ⇌ ADP + GDP  (cytosol)
   Genes: GUK1 [YDR454C]

51. Guanosine kinase (R_GSNK), EC 2.7.1.73
   ATP + Guanosine → ADP + GMP + H  (cytosol)

52. 5'-nucleotidase (GMP) (R_NTD9), EC 3.1.3.5
   GMP + H2O → Guanosine + Phosphate  (cytosol)

Genes: ADK1, CYR1, APT1, APT2, FCY1, URK1, CDC8, PNP1, GUK1, GUD1, YNK1, PDE2, PDE1, TRX1, TRX2, CDC21, URA6